# Biosynthesis of amino acids - Tolypothrix tenuis
KEGG pathway ttq01230
Organism: Tolypothrix tenuis (Prokaryotes > Bacteria > Cyanobacteriota > Tolypothrix)
Projected from a reference pathway through KEGG orthologs, so not all of it need apply to this organism.
Class: Pathway map

[Lysine biosynthesis, DAP aminotransferase pathway, aspartate => lysine (module M00527, complete in this genome)]
1) L-Aspartate => 4-Phospho-L-aspartate. ATP + L-Aspartate <=> ADP + 4-Phospho-L-aspartate (R00480, EC 2.7.2.4). Catalysed by aspartate kinase: NIES37_33910.
2) 4-Phospho-L-aspartate => L-Aspartate 4-semialdehyde. L-Aspartate 4-semialdehyde + Orthophosphate + NADP+ <=> 4-Phospho-L-aspartate + NADPH + H+ (R02291, EC 1.2.1.11). Catalysed by aspartate-semialdehyde dehydrogenase: NIES37_41920.
3) L-Aspartate 4-semialdehyde => (2S,4S)-4-Hydroxy-2,3,4,5-tetrahydrodipicolinate. L-Aspartate 4-semialdehyde + Pyruvate <=> (2S,4S)-4-Hydroxy-2,3,4,5-tetrahydrodipicolinate + H2O (R10147, EC 4.3.3.7). Catalysed by 4-hydroxy-tetrahydrodipicolinate synthase: dapA (NIES37_41930).
4) (2S,4S)-4-Hydroxy-2,3,4,5-tetrahydrodipicolinate => 2,3,4,5-Tetrahydrodipicolinate. 2,3,4,5-Tetrahydrodipicolinate + NAD+ + H2O <=> (2S,4S)-4-Hydroxy-2,3,4,5-tetrahydrodipicolinate + NADH + H+ (R04198, EC 1.17.1.8). Catalysed by 4-hydroxy-tetrahydrodipicolinate reductase: NIES37_53670. Alternatively: 2,3,4,5-Tetrahydrodipicolinate + NADP+ + H2O <=> (2S,4S)-4-Hydroxy-2,3,4,5-tetrahydrodipicolinate + NADPH + H+ (R04199, EC 1.17.1.8). Catalysed by 4-hydroxy-tetrahydrodipicolinate reductase: NIES37_53670.
5) 2,3,4,5-Tetrahydrodipicolinate => LL-2,6-Diaminoheptanedioate. LL-2,6-Diaminoheptanedioate + 2-Oxoglutarate <=> 2,3,4,5-Tetrahydrodipicolinate + L-Glutamate + H2O (R07613, EC 2.6.1.83). Catalysed by LL-diaminopimelate aminotransferase: NIES37_07420, NIES37_19060, NIES37_57640.
6) LL-2,6-Diaminoheptanedioate <=> meso-2,6-Diaminoheptanedioate (R02735, EC 5.1.1.7). Catalysed by diaminopimelate epimerase: NIES37_13480.
7) meso-2,6-Diaminoheptanedioate => L-Lysine. meso-2,6-Diaminoheptanedioate <=> L-Lysine + CO2 (R00451, EC 4.1.1.20). Catalysed by diaminopimelate decarboxylase: NIES37_22770.

[Glycolysis, core module involving three-carbon compounds (module M00002, complete in this genome)]
1) Glycerone phosphate <=> D-Glyceraldehyde 3-phosphate. D-Glyceraldehyde 3-phosphate <=> Glycerone phosphate (R01015, EC 5.3.1.1). Catalysed by triosephosphate isomerase (TIM): NIES37_07810.
2) D-Glyceraldehyde 3-phosphate <=> 3-Phospho-D-glyceroyl phosphate. D-Glyceraldehyde 3-phosphate + Orthophosphate + NAD+ <=> 3-Phospho-D-glyceroyl phosphate + NADH + H+ (R01061, EC 1.2.1.12, 1.2.1.59). Catalysed by glyceraldehyde 3-phosphate dehydrogenase (phosphorylating): NIES37_63560; glyceraldehyde-3-phosphate dehydrogenase (NAD(P)+) (phosphorylating): NIES37_49730. Alternatively: D-Glyceraldehyde 3-phosphate + Orthophosphate + NADP+ <=> 3-Phospho-D-glyceroyl phosphate + NADPH + H+ (R01063, EC 1.2.1.59). Catalysed by glyceraldehyde-3-phosphate dehydrogenase (NAD(P)+) (phosphorylating): NIES37_49730.
3) 3-Phospho-D-glyceroyl phosphate <=> 3-Phospho-D-glycerate. ATP + 3-Phospho-D-glycerate <=> ADP + 3-Phospho-D-glyceroyl phosphate (R01512, EC 2.7.2.3). Catalysed by phosphoglycerate kinase: NIES37_52070.
4) 3-Phospho-D-glycerate <=> 2-Phospho-D-glycerate. 2-Phospho-D-glycerate <=> 3-Phospho-D-glycerate (R01518, EC 5.4.2.12). Catalysed by 2,3-bisphosphoglycerate-independent phosphoglycerate mutase: NIES37_16660.
5) 2-Phospho-D-glycerate <=> Phosphoenolpyruvate. 2-Phospho-D-glycerate <=> Phosphoenolpyruvate + H2O (R00658, EC 4.2.1.11). Catalysed by enolase 1/2/3: NIES37_09100.
6) Phosphoenolpyruvate => Pyruvate. ATP + Pyruvate <=> ADP + Phosphoenolpyruvate (R00200, EC 2.7.1.40). Catalysed by pyruvate kinase: NIES37_03740, pykF4 (NIES37_22600), NIES37_63550.

[Tryptophan biosynthesis, chorismate => tryptophan (module M00023, complete in this genome)]
1) Chorismate => Anthranilate. Chorismate + Ammonia <=> Anthranilate + Pyruvate + H2O (R00985, EC 4.1.3.27). Catalysed by anthranilate synthase component I: NIES37_63470; anthranilate synthase component II: NIES37_46860. Alternatively: Chorismate + L-Glutamine <=> Anthranilate + Pyruvate + L-Glutamate (R00986, EC 4.1.3.27). Catalysed by anthranilate synthase component I: NIES37_63470; anthranilate synthase component II: NIES37_46860.
2) Anthranilate => N-(5-Phospho-D-ribosyl)anthranilate. N-(5-Phospho-D-ribosyl)anthranilate + Diphosphate <=> Anthranilate + 5-Phospho-alpha-D-ribose 1-diphosphate (R01073, EC 2.4.2.18). Catalysed by anthranilate phosphoribosyltransferase: trpD (NIES37_21730).
3) N-(5-Phospho-D-ribosyl)anthranilate <=> 1-(2-Carboxyphenylamino)-1-deoxy-D-ribulose 5-phosphate (R03509, EC 5.3.1.24). Catalysed by phosphoribosylanthranilate isomerase: NIES37_04850.
4) 1-(2-Carboxyphenylamino)-1-deoxy-D-ribulose 5-phosphate => Indoleglycerol phosphate. 1-(2-Carboxyphenylamino)-1-deoxy-D-ribulose 5-phosphate <=> Indoleglycerol phosphate + CO2 + H2O (R03508, EC 4.1.1.48). Catalysed by indole-3-glycerol phosphate synthase: trpC (NIES37_54910).
5) Indoleglycerol phosphate => L-Tryptophan. L-Serine + Indoleglycerol phosphate <=> L-Tryptophan + D-Glyceraldehyde 3-phosphate + H2O (R02722, EC 4.2.1.20). Catalysed by tryptophan synthase alpha chain: NIES37_05270; tryptophan synthase beta chain: trpB (NIES37_10790).

[Threonine biosynthesis, aspartate => homoserine => threonine (module M00018, complete in this genome)]
1) L-Aspartate => 4-Phospho-L-aspartate. Reaction R00480 (NIES37_33910), as in step 1 of module M00527.
2) 4-Phospho-L-aspartate => L-Aspartate 4-semialdehyde. Reaction R02291 (NIES37_41920), as in step 2 of module M00527.
3) L-Aspartate 4-semialdehyde => L-Homoserine. L-Homoserine + NAD+ <=> L-Aspartate 4-semialdehyde + NADH + H+ (R01773, EC 1.1.1.3). Catalysed by homoserine dehydrogenase: NIES37_64920. Alternatively: L-Homoserine + NADP+ <=> L-Aspartate 4-semialdehyde + NADPH + H+ (R01775, EC 1.1.1.3). Catalysed by homoserine dehydrogenase: NIES37_64920.
4) L-Homoserine => O-Phospho-L-homoserine. ATP + L-Homoserine <=> ADP + O-Phospho-L-homoserine (R01771, EC 2.7.1.39). Catalysed by homoserine kinase: NIES37_29370.
5) O-Phospho-L-homoserine => L-Threonine. O-Phospho-L-homoserine + H2O <=> L-Threonine + Orthophosphate (R01466, EC 4.2.3.1). Catalysed by threonine synthase: NIES37_13380, NIES37_62030.

[Ornithine biosynthesis, glutamate => ornithine (module M00028, complete in this genome)]
1) L-Glutamate => N-Acetyl-L-glutamate. Acetyl-CoA + L-Glutamate <=> CoA + N-Acetyl-L-glutamate (R00259, EC 2.3.1.1). Catalysed by amino-acid N-acetyltransferase: NIES37_50350; glutamate N-acetyltransferase / amino-acid N-acetyltransferase: NIES37_42330, argJ (NIES37_46390).
2) N-Acetyl-L-glutamate => N-Acetyl-L-glutamate 5-phosphate. ATP + N-Acetyl-L-glutamate <=> ADP + N-Acetyl-L-glutamate 5-phosphate (R02649, EC 2.7.2.8). Catalysed by acetylglutamate kinase: argB (NIES37_06600).
3) N-Acetyl-L-glutamate 5-phosphate => N-Acetyl-L-glutamate 5-semialdehyde. N-Acetyl-L-glutamate 5-semialdehyde + Orthophosphate + NADP+ <=> N-Acetyl-L-glutamate 5-phosphate + NADPH + H+ (R03443, EC 1.2.1.38). Catalysed by N-acetyl-gamma-glutamyl-phosphate reductase: hisH (NIES37_09110).
4) N-Acetyl-L-glutamate 5-semialdehyde => N-Acetylornithine. N-Acetylornithine + 2-Oxoglutarate <=> N-Acetyl-L-glutamate 5-semialdehyde + L-Glutamate (R02283, EC 2.6.1.11). Catalysed by acetylornithine/N-succinyldiaminopimelate aminotransferase: NIES37_08840.
5) N-Acetylornithine => L-Ornithine. N-Acetylornithine + L-Glutamate <=> L-Ornithine + N-Acetyl-L-glutamate (R02282, EC 2.3.1.35). Catalysed by glutamate N-acetyltransferase / amino-acid N-acetyltransferase: NIES37_42330, argJ.

[Pentose phosphate pathway, non-oxidative phase, fructose-6P => ribose-5P (module M00007, complete in this genome)]
1) D-Fructose 6-phosphate + D-Glyceraldehyde 3-phosphate <=> D-Erythrose 4-phosphate + D-Xylulose 5-phosphate (R01067, EC 2.2.1.1). Catalysed by transketolase: NIES37_15780.
2) D-Erythrose 4-phosphate + D-Fructose 6-phosphate <=> Sedoheptulose 7-phosphate + D-Glyceraldehyde 3-phosphate. Sedoheptulose 7-phosphate + D-Glyceraldehyde 3-phosphate <=> D-Erythrose 4-phosphate + D-Fructose 6-phosphate (R08575, EC 2.2.1.2). Catalysed by transaldolase: NIES37_30460, NIES37_53430, NIES37_63540.
3) Sedoheptulose 7-phosphate + D-Glyceraldehyde 3-phosphate <=> D-Ribose 5-phosphate + D-Xylulose 5-phosphate (R01641, EC 2.2.1.1). Catalysed by transketolase: NIES37_15780.
4) D-Xylulose 5-phosphate <=> D-Ribulose 5-phosphate. D-Ribulose 5-phosphate <=> D-Xylulose 5-phosphate (R01529, EC 5.1.3.1). Catalysed by ribulose-phosphate 3-epimerase: NIES37_48640.
5) D-Ribulose 5-phosphate <=> D-Ribose 5-phosphate. D-Ribose 5-phosphate <=> D-Ribulose 5-phosphate (R01056, EC 5.3.1.6). Catalysed by ribose 5-phosphate isomerase A: NIES37_59700.

[Citrate cycle, first carbon oxidation, oxaloacetate => 2-oxoglutarate (module M00010, complete in this genome)]
1) Oxaloacetate + Acetyl-CoA => Citrate. Citrate + CoA <=> Acetyl-CoA + H2O + Oxaloacetate (R00351, EC 2.3.3.5). Catalysed by 2-methylcitrate synthase: gltA (NIES37_43280).
2) Citrate => Isocitrate. Citrate <=> cis-Aconitate + H2O (R01325, EC 4.2.1.3). Catalysed by aconitate hydratase 2 / 2-methylisocitrate dehydratase: NIES37_22450. Then: Isocitrate <=> cis-Aconitate + H2O (R01900, EC 4.2.1.3). Catalysed by aconitate hydratase 2 / 2-methylisocitrate dehydratase: NIES37_22450. Alternatively: Citrate <=> Isocitrate (R01324, EC 4.2.1.3). Catalysed by aconitate hydratase 2 / 2-methylisocitrate dehydratase: NIES37_22450.
3) Isocitrate => 2-Oxoglutarate. Isocitrate + NADP+ <=> Oxalosuccinate + NADPH + H+ (R01899, EC 1.1.1.42). Catalysed by isocitrate dehydrogenase: icd (NIES37_64840). Then: Oxalosuccinate <=> 2-Oxoglutarate + CO2 (R00268, EC 1.1.1.42). Catalysed by isocitrate dehydrogenase: icd. Alternatively: Isocitrate + NADP+ <=> 2-Oxoglutarate + CO2 + NADPH + H+ (R00267, EC 1.1.1.42). Catalysed by isocitrate dehydrogenase: icd.

[Proline biosynthesis, glutamate => proline (module M00015, complete in this genome)]
1) L-Glutamate => L-Glutamyl 5-phosphate. ATP + L-Glutamate <=> ADP + L-Glutamyl 5-phosphate (R00239, EC 2.7.2.11). Catalysed by glutamate 5-kinase: NIES37_42240.
2) L-Glutamyl 5-phosphate => L-Glutamate 5-semialdehyde. L-Glutamate 5-semialdehyde + Orthophosphate + NADP+ <=> L-Glutamyl 5-phosphate + NADPH + H+ (R03313, EC 1.2.1.41). Catalysed by glutamate-5-semialdehyde dehydrogenase: NIES37_04700, NIES37_47140.
3) L-Glutamate 5-semialdehyde => (S)-1-Pyrroline-5-carboxylate. L-Glutamate 5-semialdehyde <=> (S)-1-Pyrroline-5-carboxylate + H2O (R03314). Non-enzymatic.
4) (S)-1-Pyrroline-5-carboxylate => L-Proline. L-Proline + NADP+ <=> (S)-1-Pyrroline-5-carboxylate + NADPH + H+ (R01251, EC 1.5.1.2). Catalysed by pyrroline-5-carboxylate reductase: NIES37_48010.

[Arginine biosynthesis, ornithine => arginine (module M00844, complete in this genome)]
1) Carbamoyl phosphate + L-Ornithine => L-Citrulline. Carbamoyl phosphate + L-Ornithine <=> Orthophosphate + L-Citrulline (R01398, EC 2.1.3.3). Catalysed by ornithine carbamoyltransferase: NIES37_41250.
2) L-Citrulline + L-Aspartate => N-(L-Arginino)succinate. ATP + L-Citrulline + L-Aspartate <=> AMP + Diphosphate + N-(L-Arginino)succinate (R01954, EC 6.3.4.5). Catalysed by argininosuccinate synthase: NIES37_02980.
3) N-(L-Arginino)succinate => L-Arginine + Fumarate. N-(L-Arginino)succinate <=> Fumarate + L-Arginine (R01086, EC 4.3.2.1). Catalysed by argininosuccinate lyase: NIES37_56840.

[Cysteine biosynthesis, serine => cysteine (module M00021, complete in this genome)]
1) L-Serine => O-Acetyl-L-serine. L-Serine + Acetyl-CoA <=> O-Acetyl-L-serine + CoA (R00586, EC 2.3.1.30). Catalysed by serine O-acetyltransferase: NIES37_28610, NIES37_49530, NIES37_53350.
2) O-Acetyl-L-serine + Hydrogen sulfide => L-Cysteine. O-Acetyl-L-serine + Hydrogen sulfide <=> L-Cysteine + Acetate (R00897, EC 2.5.1.47). Catalysed by cysteine synthase: NIES37_54590, NIES37_68220.

[Valine/isoleucine biosynthesis, pyruvate => valine / 2-oxobutanoate => isoleucine (module M00019, partly present)]
1) Pyruvate => (S)-2-Acetolactate. (S)-2-Acetolactate + CO2 <=> 2 Pyruvate (R00226, EC 2.2.1.6). Catalysed by acetolactate synthase I/II/III large subunit: NIES37_08250, NIES37_65940; acetolactate synthase I/III small subunit: ilvH (NIES37_57340).
2) (S)-2-Acetolactate <=> 3-Hydroxy-3-methyl-2-oxobutanoic acid (R05071, EC 1.1.1.86). Catalysed by ketol-acid reductoisomerase: NIES37_34050.
3) 3-Hydroxy-3-methyl-2-oxobutanoic acid => (R)-2,3-Dihydroxy-3-methylbutanoate. (R)-2,3-Dihydroxy-3-methylbutanoate + NADP+ <=> 3-Hydroxy-3-methyl-2-oxobutanoic acid + NADPH + H+ (R04440, EC 1.1.1.86). Catalysed by ketol-acid reductoisomerase: NIES37_34050.
- Alternative to steps 2-3: (S)-2-Acetolactate => (R)-2,3-Dihydroxy-3-methylbutanoate. (R)-2,3-Dihydroxy-3-methylbutanoate + NADP+ <=> (S)-2-Acetolactate + NADPH + H+ (R04439, EC 1.1.1.86). Catalysed by ketol-acid reductoisomerase: NIES37_34050.
4) (R)-2,3-Dihydroxy-3-methylbutanoate => 3-Methyl-2-oxobutanoic acid. (R)-2,3-Dihydroxy-3-methylbutanoate <=> 3-Methyl-2-oxobutanoic acid + H2O (R04441, EC 4.2.1.9). Catalysed by dihydroxy-acid dehydratase: NIES37_43460, NIES37_62190.
5) 3-Methyl-2-oxobutanoic acid <=> L-Valine. Reaction R01214. No gene is listed for this step.
6) New starting compound: 2-Oxobutanoate => (S)-2-Aceto-2-hydroxybutanoate. Pyruvate + 2-Oxobutanoate <=> (S)-2-Aceto-2-hydroxybutanoate + CO2 (R08648, EC 2.2.1.6). Catalysed by acetolactate synthase I/II/III large subunit: NIES37_08250, NIES37_65940; acetolactate synthase I/III small subunit: ilvH.
7) (S)-2-Aceto-2-hydroxybutanoate <=> (R)-3-Hydroxy-3-methyl-2-oxopentanoate (R05069, EC 1.1.1.86). Catalysed by ketol-acid reductoisomerase: NIES37_34050.
8) (R)-3-Hydroxy-3-methyl-2-oxopentanoate => (R)-2,3-Dihydroxy-3-methylpentanoate. (R)-2,3-Dihydroxy-3-methylpentanoate + NADP+ <=> (R)-3-Hydroxy-3-methyl-2-oxopentanoate + NADPH + H+ (R05068, EC 1.1.1.86). Catalysed by ketol-acid reductoisomerase: NIES37_34050.
9) (R)-2,3-Dihydroxy-3-methylpentanoate => (S)-3-Methyl-2-oxopentanoic acid. (R)-2,3-Dihydroxy-3-methylpentanoate <=> (S)-3-Methyl-2-oxopentanoic acid + H2O (R05070, EC 4.2.1.9). Catalysed by dihydroxy-acid dehydratase: NIES37_43460, NIES37_62190.
10) (S)-3-Methyl-2-oxopentanoic acid <=> L-Isoleucine. Reaction R02199. No gene is listed for this step.

[Histidine biosynthesis, PRPP => histidine (module M00026, partly present)]
1) 5-Phospho-alpha-D-ribose 1-diphosphate => 1-(5-Phospho-D-ribosyl)-ATP. 1-(5-Phospho-D-ribosyl)-ATP + Diphosphate <=> ATP + 5-Phospho-alpha-D-ribose 1-diphosphate (R01071, EC 2.4.2.17). Catalysed by ATP phosphoribosyltransferase: NIES37_00020; ATP phosphoribosyltransferase regulatory subunit: NIES37_54810.
2) 1-(5-Phospho-D-ribosyl)-ATP => Phosphoribosyl-AMP. 1-(5-Phospho-D-ribosyl)-ATP + H2O <=> Phosphoribosyl-AMP + Diphosphate (R04035, EC 3.6.1.31). Catalysed by phosphoribosyl-AMP cyclohydrolase / phosphoribosyl-ATP pyrophosphohydrolase: NIES37_65990.
3) Phosphoribosyl-AMP => 5-(5-Phospho-D-ribosylaminoformimino)-1-(5-phosphoribosyl)-imidazole-4-carboxamide. Phosphoribosyl-AMP + H2O <=> 5-(5-Phospho-D-ribosylaminoformimino)-1-(5-phosphoribosyl)-imidazole-4-carboxamide (R04037, EC 3.5.4.19). Catalysed by phosphoribosyl-AMP cyclohydrolase / phosphoribosyl-ATP pyrophosphohydrolase: NIES37_65990.
4) 5-(5-Phospho-D-ribosylaminoformimino)-1-(5-phosphoribosyl)-imidazole-4-carboxamide <=> N-(5'-Phospho-D-1'-ribulosylformimino)-5-amino-1-(5''-phospho-D-ribosyl)-4-imidazolecarboxamide (R04640, EC 5.3.1.16). Catalysed by phosphoribosylformimino-5-aminoimidazole carboxamide ribotide isomerase: NIES37_05640.
5) N-(5'-Phospho-D-1'-ribulosylformimino)-5-amino-1-(5''-phospho-D-ribosyl)-4-imidazolecarboxamide => D-erythro-1-(Imidazol-4-yl)glycerol 3-phosphate. N-(5'-Phospho-D-1'-ribulosylformimino)-5-amino-1-(5''-phospho-D-ribosyl)-4-imidazolecarboxamide + L-Glutamine <=> D-erythro-1-(Imidazol-4-yl)glycerol 3-phosphate + 1-(5'-Phosphoribosyl)-5-amino-4-imidazolecarboxamide + L-Glutamate (R04558, EC 4.3.2.10). Catalysed by imidazole glycerol-phosphate synthase subunit HisF: NIES37_03470; imidazole glycerol-phosphate synthase subunit HisH: NIES37_17850.
6) D-erythro-1-(Imidazol-4-yl)glycerol 3-phosphate => 3-(Imidazol-4-yl)-2-oxopropyl phosphate. D-erythro-1-(Imidazol-4-yl)glycerol 3-phosphate <=> 3-(Imidazol-4-yl)-2-oxopropyl phosphate + H2O (R03457, EC 4.2.1.19). Catalysed by imidazoleglycerol-phosphate dehydratase: NIES37_09320.
7) 3-(Imidazol-4-yl)-2-oxopropyl phosphate => L-Histidinol phosphate. L-Histidinol phosphate + 2-Oxoglutarate <=> 3-(Imidazol-4-yl)-2-oxopropyl phosphate + L-Glutamate (R03243, EC 2.6.1.9). Catalysed by histidinol-phosphate aminotransferase: NIES37_06800, NIES37_34400.
8) L-Histidinol phosphate => L-Histidinol. Reaction R03013. No gene is listed for this step.
9) L-Histidinol => L-Histidinal. L-Histidinol + NAD+ <=> L-Histidinal + NADH + H+ (R03012, EC 1.1.1.23). Catalysed by histidinol dehydrogenase: hisD (NIES37_44340), NIES37_52470.
10) L-Histidinal => L-Histidine. L-Histidinal + H2O + NAD+ <=> L-Histidine + NADH + H+ (R01163, EC 1.1.1.23). Catalysed by histidinol dehydrogenase: hisD, NIES37_52470.

[Methionine biosynthesis, aspartate => homoserine => methionine (module M00017, partly present)]
1) L-Aspartate => 4-Phospho-L-aspartate. Reaction R00480 (NIES37_33910), as in step 1 of module M00527.
2) 4-Phospho-L-aspartate => L-Aspartate 4-semialdehyde. Reaction R02291 (NIES37_41920), as in step 2 of module M00527.
3) L-Aspartate 4-semialdehyde => L-Homoserine. Reaction R01773 (NIES37_64920), as in step 3 of module M00018. Alternatively: Reaction R01775 (NIES37_64920), as in step 3 of module M00018.
4) L-Homoserine => O-Succinyl-L-homoserine. Succinyl-CoA + L-Homoserine <=> CoA + O-Succinyl-L-homoserine (R01777, EC 2.3.1.46). Catalysed by homoserine O-acetyltransferase/O-succinyltransferase: NIES37_44020.
5) O-Succinyl-L-homoserine => L-Cystathionine. Reaction R03260. No gene is listed for this step.
6) From the product of step 3: L-Homoserine => O-Phospho-L-homoserine. Reaction R01771 (NIES37_29370), as in step 4 of module M00018.
7) O-Phospho-L-homoserine => L-Cystathionine. Reaction R13363. No gene is listed for this step.
8) L-Cystathionine => L-Homocysteine. Reaction R01286. No gene is listed for this step.
9) L-Homocysteine => L-Methionine. 5-Methyltetrahydrofolate + L-Homocysteine <=> Tetrahydrofolate + L-Methionine (R00946, EC 2.1.1.13). Catalysed by 5-methyltetrahydrofolate--homocysteine methyltransferase: NIES37_63010.

[Shikimate pathway, phosphoenolpyruvate + erythrose-4P => chorismate (module M00022, partly present)]
1) Phosphoenolpyruvate + D-Erythrose 4-phosphate => 2-Dehydro-3-deoxy-D-arabino-heptonate 7-phosphate. Phosphoenolpyruvate + D-Erythrose 4-phosphate + H2O <=> 2-Dehydro-3-deoxy-D-arabino-heptonate 7-phosphate + Orthophosphate (R01826, EC 2.5.1.54). Catalysed by 3-deoxy-7-phosphoheptulonate synthase: NIES37_44390; 3-deoxy-7-phosphoheptulonate synthase: NIES37_31880, NIES37_50960.
2) 2-Dehydro-3-deoxy-D-arabino-heptonate 7-phosphate => 3-Dehydroquinate. 2-Dehydro-3-deoxy-D-arabino-heptonate 7-phosphate <=> 3-Dehydroquinate + Orthophosphate (R03083, EC 4.2.3.4). Catalysed by 3-dehydroquinate synthase: NIES37_20850.
3) 3-Dehydroquinate => 3-Dehydroshikimate. 3-Dehydroquinate <=> 3-Dehydroshikimate + H2O (R03084, EC 4.2.1.10). Catalysed by 3-dehydroquinate dehydratase II: NIES37_59450.
4) 3-Dehydroshikimate => Shikimate. Reaction R02413. No gene is listed for this step.
5) Shikimate => Shikimate 3-phosphate. ATP + Shikimate <=> ADP + Shikimate 3-phosphate (R02412, EC 2.7.1.71). Catalysed by shikimate kinase: NIES37_06220.
6) Shikimate 3-phosphate => 5-O-(1-Carboxyvinyl)-3-phosphoshikimate. Phosphoenolpyruvate + Shikimate 3-phosphate <=> Orthophosphate + 5-O-(1-Carboxyvinyl)-3-phosphoshikimate (R03460, EC 2.5.1.19). Catalysed by 3-phosphoshikimate 1-carboxyvinyltransferase: NIES37_12000.
7) 5-O-(1-Carboxyvinyl)-3-phosphoshikimate => Chorismate. 5-O-(1-Carboxyvinyl)-3-phosphoshikimate <=> Chorismate + Orthophosphate (R01714, EC 4.2.3.5). Catalysed by chorismate synthase: NIES37_62280.

[Phenylalanine biosynthesis, chorismate => phenylpyruvate => phenylalanine (module M00024, partly present)]
1) Chorismate <=> Prephenate (R01715, EC 5.4.99.5). Catalysed by chorismate mutase: NIES37_14980; chorismate mutase: NIES37_02910.
2) Prephenate => Phenylpyruvate. Prephenate <=> Phenylpyruvate + H2O + CO2 (R01373, EC 4.2.1.51). Catalysed by prephenate dehydratase: NIES37_57570.
3) Phenylpyruvate => L-Phenylalanine. L-Phenylalanine + 2-Oxoglutarate <=> Phenylpyruvate + L-Glutamate (R00694, EC 2.6.1.1, 2.6.1.9). Catalysed by aspartate aminotransferase: NIES37_26020; histidinol-phosphate aminotransferase: NIES37_06800, NIES37_34400.

[Isoleucine biosynthesis, pyruvate => 2-oxobutanoate (module M00535, partly present)]
1) Pyruvate => (R)-2-Methylmalate. Reaction R07399. No gene is listed for this step.
2) (R)-2-Methylmalate => 2-Methylmaleate. (R)-2-Methylmalate <=> 2-Methylmaleate + H2O (R03896, EC 4.2.1.35). Catalysed by 3-isopropylmalate/(R)-2-methylmalate dehydratase large subunit: NIES37_66520; 3-isopropylmalate/(R)-2-methylmalate dehydratase small subunit: NIES37_66530.
3) 2-Methylmaleate => D-erythro-3-Methylmalate. 2-Methylmaleate + H2O <=> D-erythro-3-Methylmalate (R03898, EC 4.2.1.35). Catalysed by 3-isopropylmalate/(R)-2-methylmalate dehydratase large subunit: NIES37_66520; 3-isopropylmalate/(R)-2-methylmalate dehydratase small subunit: NIES37_66530.
4) D-erythro-3-Methylmalate => 2-Oxobutanoate. 2-Oxobutanoate + CO2 + NADH + H+ <=> D-erythro-3-Methylmalate + NAD+ (R00994, EC 1.1.1.85). Catalysed by 3-isopropylmalate dehydrogenase: NIES37_30940.

[Serine biosynthesis, glycerate-3P => serine (module M00020, partly present)]
1) 3-Phospho-D-glycerate <=> 3-Phosphonooxypyruvate. 3-Phospho-D-glycerate + NAD+ <=> 3-Phosphonooxypyruvate + NADH + H+ (R01513, EC 1.1.1.95). Catalysed by D-3-phosphoglycerate dehydrogenase / 2-oxoglutarate reductase: NIES37_30700.
2) 3-Phosphonooxypyruvate <=> O-Phospho-L-serine. O-Phospho-L-serine + 2-Oxoglutarate <=> 3-Phosphonooxypyruvate + L-Glutamate (R04173, EC 2.6.1.52). Catalysed by phosphoserine aminotransferase: NIES37_59090.
3) O-Phospho-L-serine => L-Serine. Reaction R00582. No gene is listed for this step.

[Formaldehyde assimilation, ribulose monophosphate pathway (module M00345, partly present)]
1) D-Ribulose 5-phosphate + Formaldehyde <=> D-arabino-Hex-3-ulose 6-phosphate. Reaction R05338. No gene is listed for this step.
2) D-arabino-Hex-3-ulose 6-phosphate <=> D-Fructose 6-phosphate. Reaction R05339. No gene is listed for this step.
3) D-Fructose 6-phosphate <=> D-Fructose 1,6-bisphosphate. ATP + D-Fructose 6-phosphate <=> ADP + D-Fructose 1,6-bisphosphate (R00756, EC 2.7.1.11). Catalysed by ATP-dependent phosphofructokinase / diphosphate-dependent phosphofructokinase: NIES37_21390, NIES37_23140.
4) D-Fructose 1,6-bisphosphate <=> D-Glyceraldehyde 3-phosphate. D-Fructose 1,6-bisphosphate <=> Glycerone phosphate + D-Glyceraldehyde 3-phosphate (R01068, EC 4.1.2.13). Catalysed by fructose-bisphosphate aldolase, class II: NIES37_44330; fructose-bisphosphate aldolase, class I: NIES37_20380.

[Further reactions]
- N-Succinyl-2-L-amino-6-oxoheptanedioate => N-Succinyl-LL-2,6-diaminoheptanedioate. N-Succinyl-LL-2,6-diaminoheptanedioate + 2-Oxoglutarate <=> N-Succinyl-2-L-amino-6-oxoheptanedioate + L-Glutamate (R04475, EC 2.6.1.17). Catalysed by acetylornithine/N-succinyldiaminopimelate aminotransferase: NIES37_08840.
- L-Threonine => 2-Oxobutanoate. L-Threonine <=> 2-Oxobutanoate + Ammonia (R00996, EC 4.3.1.19). Catalysed by threonine dehydratase: NIES37_29430.
- L-Methionine => S-Adenosyl-L-methionine. Orthophosphate + Diphosphate + S-Adenosyl-L-methionine <=> ATP + L-Methionine + H2O (R00177, EC 2.5.1.6). Catalysed by S-adenosylmethionine synthetase: NIES37_64950.
- 3-(4-Hydroxyphenyl)pyruvate => L-Tyrosine. L-Tyrosine + 2-Oxoglutarate <=> 3-(4-Hydroxyphenyl)pyruvate + L-Glutamate (R00734, EC 2.6.1.1, 2.6.1.9). Catalysed by aspartate aminotransferase: NIES37_26020; histidinol-phosphate aminotransferase: NIES37_06800, NIES37_34400.
- L-Arogenate => L-Phenylalanine. L-Arogenate <=> L-Phenylalanine + H2O + CO2 (R00691, EC 4.2.1.51). Catalysed by prephenate dehydratase: NIES37_57570.
- D-Ribose 5-phosphate => 5-Phospho-alpha-D-ribose 1-diphosphate. ATP + D-Ribose 5-phosphate <=> AMP + 5-Phospho-alpha-D-ribose 1-diphosphate (R01049, EC 2.7.6.1). Catalysed by ribose-phosphate pyrophosphokinase: NIES37_09610.
- 3-Methyl-2-oxobutanoic acid => alpha-Isopropylmalate. alpha-Isopropylmalate + CoA <=> Acetyl-CoA + 3-Methyl-2-oxobutanoic acid + H2O (R01213, EC 2.3.3.13). Catalysed by 2-isopropylmalate synthase: NIES37_24550, NIES37_47380.
- alpha-Isopropylmalate => (2R,3S)-3-Isopropylmalate. (2R,3S)-3-Isopropylmalate <=> alpha-Isopropylmalate (R10170, EC 4.2.1.33). Catalysed by 3-isopropylmalate/(R)-2-methylmalate dehydratase large subunit: NIES37_66520; 3-isopropylmalate/(R)-2-methylmalate dehydratase small subunit: NIES37_66530.
- (2R,3S)-3-Isopropylmalate => 4-Methyl-2-oxopentanoate. (2R,3S)-3-Isopropylmalate + NAD+ <=> 4-Methyl-2-oxopentanoate + CO2 + NADH + H+ (R10052, EC 1.1.1.85). Catalysed by 3-isopropylmalate dehydrogenase: NIES37_30940.
- L-Aspartate <=> Oxaloacetate. L-Aspartate + 2-Oxoglutarate <=> Oxaloacetate + L-Glutamate (R00355, EC 2.6.1.1). Catalysed by aspartate aminotransferase: NIES37_26020.
- L-Aspartate => L-Asparagine. ATP + L-Aspartate + L-Glutamine + H2O <=> AMP + Diphosphate + L-Asparagine + L-Glutamate (R00578, EC 6.3.5.4). Catalysed by asparagine synthase (glutamine-hydrolysing): NIES37_58750.
- L-Glutamate => L-Glutamine. ATP + L-Glutamate + Ammonia <=> ADP + Orthophosphate + L-Glutamine (R00253, EC 6.3.1.2). Catalysed by glutamine synthetase: NIES37_30480, NIES37_31210.
- L-Threonine <=> Glycine. L-Threonine <=> Glycine + Acetaldehyde (R00751, EC 4.1.2.48). Catalysed by threonine aldolase: NIES37_61420.
- Glycine <=> L-Serine. 5,10-Methylenetetrahydrofolate + Glycine + H2O <=> Tetrahydrofolate + L-Serine (R00945, EC 2.1.2.1). Catalysed by glycine hydroxymethyltransferase: NIES37_03070.
- L-Serine => Pyruvate. L-Serine <=> Pyruvate + Ammonia (R00220, EC 4.3.1.19). Catalysed by threonine dehydratase: NIES37_29430.
- (S)-1-Pyrroline-5-carboxylate => L-Proline. L-Proline + NAD+ <=> (S)-1-Pyrroline-5-carboxylate + NADH + H+ (R01248, EC 1.5.1.2). Catalysed by pyrroline-5-carboxylate reductase: NIES37_48010.
- O-Phospho-L-serine => L-Cysteine. O-Phospho-L-serine + Hydrogen sulfide <=> L-Cysteine + Orthophosphate (R07274, EC 2.5.1.47). Catalysed by cysteine synthase: NIES37_54590, NIES37_68220.
- L-Histidinol => L-Histidine. L-Histidinol + 2 NAD+ + H2O <=> L-Histidine + 2 NADH + 2 H+ (R01158, EC 1.1.1.23). Catalysed by histidinol dehydrogenase: hisD, NIES37_52470.

[Modules complete in this genome]
- Lysine biosynthesis, DAP aminotransferase pathway, aspartate => lysine (M00527)
- Cysteine biosynthesis, serine => cysteine (M00021)
- Tryptophan biosynthesis, chorismate => tryptophan (M00023)
- Ornithine biosynthesis, glutamate => ornithine (M00028)
- Citrate cycle, first carbon oxidation, oxaloacetate => 2-oxoglutarate (M00010)
- Glycolysis, core module involving three-carbon compounds (M00002)
- PRPP biosynthesis, ribose-5P => PRPP (M00005)
- Pentose phosphate pathway, non-oxidative phase, fructose-6P => ribose-5P (M00007)
- Proline biosynthesis, glutamate => proline (M00015)
- Threonine biosynthesis, aspartate => homoserine => threonine (M00018)
- Leucine biosynthesis, 2-oxoisovalerate => 2-oxoisocaproate (M00432)
- Arginine biosynthesis, ornithine => arginine (M00844)
